One subsystem of 1358.1413 (emmamglass/ProbioticsAndWomensHealth), a genome-scale metabolic model of Lactococcus lactis: 13 reactions and 14 genes.
The model file names no subsystems; reactions are grouped by the subsystem or pathway that their identifiers have in BiGG, VMH, KEGG or MetaCyc, so a group may be only a fragment of its pathway.
Gene identifiers with a prefix, such as kuy:FY550_08975, appear to be sequence matches in KEGG and can belong to other species.

1. Molybdenum Cofactor Biosynthesis Protein 1, EC 4.1.99.18
   GTP + H2O -> PPi + 8-amino-2,12,12-trihydroxy-4,4a,5a,6,9,10,11,11a,12,12a-decahydro-[1,3,2]dioxaphosphinino[4',5':5,6]pyrano[3,2-g]pteridine 2-oxide + H+  (cytosol)
   Genes: kuy:FY550_08975 or plw:D5F53_08590 or hcv:FTV88_2809 or mhk:DFR87_10660

2. Aminodeoxychorismate Synthase, EC 2.6.1.85
   L-Glutamine + Chorismate <-> ADC + L-Glutamate  (cytosol)
   Genes: lla:L0178 or llk:LLKF_1394

3. 7,8-dihydrofolate synthetase, EC 6.3.2.12, 6.3.2.17
   Dihydropteroate + ATP + L-Glutamate -> Dihydrofolate + ADP + Phosphate + H+  (cytosol)
   Genes: lls:lilo_1059

4. Aminodeoxychorismate Lyase, EC 4.1.3.38
   ADC -> Pyruvate + H+ + ABEE  (cytosol)
   Genes: llk:LLKF_1394

5. (2-amino-4-hydroxy-7,8-dihydropteridin-6-yl)methyl-diphosphate:4-aminobenzoate 2-amino-4-hydroxydihydropteridine-6-methenyltransferase, EC 2.5.1.15
   ABEE + 2-Amino-4-hydroxy-6-hydroxymethyl-7-8-dihydropteridinediphosphate -> PPi + Dihydropteroate  (cytosol)
   Genes: lla:L0176

6. 2-Amino-4-hydroxy-6-hydroxymethyl-7,8-dihydropteridine:4-, EC 2.5.1.15
   ABEE + 6-hydroxymethyl dihydropterin <-> H2O + Dihydropteroate  (cytosol)
   Genes: lla:L0176

7. Gtp 8,9-Hydrolase, EC 3.5.4.16
   H2O + GTP -> Formamidopyrimidine nucleoside triphosphate + H+  (cytosol)
   Genes: fus:HMPREF0409_01019 or llt:CVCAS_1126

8. Formamidopyrimidine Nucleoside Triphosphate Amidohydrolase, EC 3.5.4.16
   H2O + Formamidopyrimidine nucleoside triphosphate <-> 2,5-Diaminopyrimidine nucleoside triphosphate + Formate + H+  (cytosol)
   Genes: fus:HMPREF0409_01019 or llt:CVCAS_1126

9. 2,5-Diaminopyrimidine Nucleoside Triphosphate Mutase, EC 3.5.4.16
   2,5-Diaminopyrimidine nucleoside triphosphate <-> 2,5-Diamino-6-(5'-triphosphoryl-3',4'-trihydroxy-2'-oxopentyl)- amino-4-oxopyrimidine  (cytosol)
   Genes: fus:HMPREF0409_01019 or llt:CVCAS_1126

10. 2-Amino-4-Hydroxy-6-(Erythro-1,2,3-Trihydroxypropyl) Dihydropteridine Triphosphate Hydrolase, EC 3.5.4.16
   2,5-Diamino-6-(5'-triphosphoryl-3',4'-trihydroxy-2'-oxopentyl)- amino-4-oxopyrimidine -> H2O + 7,8-Dihydroneopterin 3'-triphosphate  (cytosol)
   Genes: fus:HMPREF0409_01019 or llt:CVCAS_1126

11. 2-Amino-4-Hydroxy-6-(Erythro-1,2,3-Trihydroxypropyl) Dihydropteridine Triphosphate Phosphohydrolase (Alkaline Optimum), EC 3.1.3.1
   7,8-Dihydroneopterin 3'-triphosphate + 3 H2O -> Dihydroneopterin + 3 Phosphate + 2 H+  (cytosol)
   Genes: llm:llmg_1854

12. Dihydroneopterin Aldolase, EC 4.1.2.25
   Dihydroneopterin <-> Glycolaldehyde + 6-hydroxymethyl dihydropterin  (cytosol)
   Genes: lla:L165490

13. Dihydroneopterin triphosphate pyrophosphatase, EC 3.6.1.-, 3.6.1.67
   H2O + 7,8-Dihydroneopterin 3'-triphosphate -> Dihydroneopterin phosphate + PPi + H+  (cytosol)
   Genes: ocm:CBP12_00895 or lla:L168057

Subsystem: Folate biosynthesis